filtered-Reactions.tbl (DriesClose/Validation-PaRMMoSaHN): ectoine biosynthesis
Organism: an organism or community that the file does not name
3 reactions and 3 genes.

- ATP + L-Aspartate <=> ADP + 4-Phospho-L-aspartate in the cytosol. ATP:L-aspartate 4-phosphotransferase (EC 2.7.2.4), encoded by EABAIN_04025. KEGG R00480; MetaNetX MNXR96085.
- Phosphate + NADP + L-Aspartate4-semialdehyde <=> H+ + NADPH + 4-Phospho-L-aspartate in the cytosol. L-Aspartate-4-semialdehyde:NADP+ oxidoreductase (phosphorylating) (EC 1.2.1.11), encoded by EABAIN_08735. KEGG R02291; MetaNetX MNXR96039.
- L-Glutamate + L-Aspartate4-semialdehyde <=> 2-Oxoglutarate + L-2,4-Diaminobutyrate in the cytosol. L-2,4-diaminobutyrate:2-oxoglutarate 4-aminotransferase (EC 2.6.1.76), encoded by EABAIN_04320. KEGG R06977; MetaNetX MNXR97074.

Genes: EABAIN_04025, EABAIN_08735, EABAIN_04320